One subsystem of BR_LR_Cellulose (itsamit/BovineGut), a genome-scale metabolic model of an organism or community that the file does not name: 14 reactions and 11 genes.
The model file names no subsystems; reactions are grouped by the subsystem or pathway that their identifiers have in BiGG, VMH, KEGG or MetaCyc, so a group may be only a fragment of its pathway.

1. UDP N acetylmuramoyl L alanyl D glutamate L lysine gamma ligase ADP forming, EC 6.3.2.7
   L-Lysine + UDP-N-acetylmuramoyl-L-alanyl-D-glutamate + ATP <-> UDP-N-acetylmuramoyl-L-alanyl-D-glutamyl-L-lysine + ADP + Phosphate + H+  (c0br)
   Genes: fig|6666666.1104739.peg.976

2. Undecaprenyl-diphosphate phosphohydrolase, EC 3.6.1.27
   H2O + Bactoprenyl diphosphate -> Phosphate + 2 H+ + Undecaprenylphosphate  (c0br)
   Genes: fig|6666666.1104739.peg.400

3. UDPMurAcoyl L Ala D gamma Glu L Lys D Ala D Ala undecaprenyl phosphate phospho N acetylmuramoyl pentapeptide transferase, EC 2.7.8.13
   Undecaprenylphosphate + UDPMurAc(oyl-L-Ala-D-gamma-Glu-L-Lys-D-Ala-D-Ala) <-> MurAc(oyl-L-Ala-D-gamma-Glu-L-Lys-D-Ala-D-Ala)-diphospho- undecaprenol + UMP  (c0br)
   Genes: fig|6666666.1104739.peg.577

4. UDP N acetylmuramoyl L alanyl gamma D glutamyl meso 2 6 diaminopimeloyl D alanyl D alanine undecaprenyl phosphate phospho N acetylmuramoyl pentapeptide transferase, EC 2.7.8.13
   UDP-N-acetylmuramoyl-L-alanyl-D-glutamyl-6-carboxy-L-lysyl-D-alanyl- D-alanine + Undecaprenylphosphate <-> UMP + Undecaprenyl-diphospho-N-acetylmuramoyl-L-alanyl-D-glutamyl-meso-2-6-diaminopimeloyl-D-alanyl-D-alanine  (c0br)
   Genes: fig|6666666.1104739.peg.577

5. UDP N acetyl D glucosamine undecaprenyl diphospho N acetylmuramoyl L alanyl gamma D glutamyl meso 2 6 diaminopimeloyl D alanyl D alanine 4 beta N acetylglucosaminlytransferase, EC 2.4.1.227
   UDP-N-acetylglucosamine + Undecaprenyl-diphospho-N-acetylmuramoyl-L-alanyl-D-glutamyl-meso-2-6-diaminopimeloyl-D-alanyl-D-alanine <-> UDP + Undecaprenyl-diphospho-N-acetylmuramoyl--N-acetylglucosamine-L-ala-D-glu-meso-2-6-diaminopimeloyl-D-ala-D-ala  (c0br)
   Genes: fig|6666666.1104739.peg.574

6. UDP N acetyl D glucosamine N acetyl alpha D muramyloyl L Ala gamma D Glu L Lys D Ala D Ala diphosphoundecaprenol 4 beta N acetylglucosaminlytransferase, EC 2.4.1.227
   UDP-N-acetylglucosamine + MurAc(oyl-L-Ala-D-gamma-Glu-L-Lys-D-Ala-D-Ala)-diphospho- undecaprenol <-> UDP + Undecaprenyl-diphospho-N-acetylmuramoyl-(N-acetylglucosamine)-L-alanyl-gamma-D-glutamyl-L-lysyl-D-alanyl-D-alanine  (c0br)
   Genes: fig|6666666.1104739.peg.574

7. Undecaprenyl diphospho N acetylmuramoyl N acetylglucosamine L alanyl gamma D glutamyl L lysyl D alanyl D alanine ammonia ligase ADP forming, EC 6.3.5.-
   Undecaprenyl-diphospho-N-acetylmuramoyl-(N-acetylglucosamine)-L-alanyl-gamma-D-glutamyl-L-lysyl-D-alanyl-D-alanine + ATP + NH3 -> Undecaprenyl-diphospho-N-acetylmuramoyl-(N-acetylglucosamine)-L-alanyl-D-isoglutaminyl-L-lysyl-D-alanyl-D-alanine + ADP + Phosphate + H+  (c0br)
   Genes: fig|6666666.1104739.peg.606 or fig|6666666.1104739.peg.1521

8. UDP N acetylmuramoyl L alanyl D glutamate L lysine gamma ligase ADP forming, EC 6.3.2.7
   L-Lysine + UDP-N-acetylmuramoyl-L-alanyl-D-glutamate + ATP <-> UDP-N-acetylmuramoyl-L-alanyl-D-glutamyl-L-lysine + ADP + Phosphate + H+  (c0lr)
   Genes: fig|6666666.1104740.peg.2200

9. Undecaprenyl-diphosphate phosphohydrolase, EC 3.6.1.27
   H2O + Bactoprenyl diphosphate -> Phosphate + 2 H+ + Undecaprenylphosphate  (c0lr)
   Genes: fig|6666666.1104740.peg.1622

10. UDPMurAcoyl L Ala D gamma Glu L Lys D Ala D Ala undecaprenyl phosphate phospho N acetylmuramoyl pentapeptide transferase, EC 2.7.8.13
   Undecaprenylphosphate + UDPMurAc(oyl-L-Ala-D-gamma-Glu-L-Lys-D-Ala-D-Ala) <-> MurAc(oyl-L-Ala-D-gamma-Glu-L-Lys-D-Ala-D-Ala)-diphospho- undecaprenol + UMP  (c0lr)
   Genes: fig|6666666.1104740.peg.304

11. UDP N acetylmuramoyl L alanyl gamma D glutamyl meso 2 6 diaminopimeloyl D alanyl D alanine undecaprenyl phosphate phospho N acetylmuramoyl pentapeptide transferase, EC 2.7.8.13
   UDP-N-acetylmuramoyl-L-alanyl-D-glutamyl-6-carboxy-L-lysyl-D-alanyl- D-alanine + Undecaprenylphosphate <-> UMP + Undecaprenyl-diphospho-N-acetylmuramoyl-L-alanyl-D-glutamyl-meso-2-6-diaminopimeloyl-D-alanyl-D-alanine  (c0lr)
   Genes: fig|6666666.1104740.peg.304

12. UDP N acetyl D glucosamine undecaprenyl diphospho N acetylmuramoyl L alanyl gamma D glutamyl meso 2 6 diaminopimeloyl D alanyl D alanine 4 beta N acetylglucosaminlytransferase, EC 2.4.1.227
   UDP-N-acetylglucosamine + Undecaprenyl-diphospho-N-acetylmuramoyl-L-alanyl-D-glutamyl-meso-2-6-diaminopimeloyl-D-alanyl-D-alanine <-> UDP + Undecaprenyl-diphospho-N-acetylmuramoyl--N-acetylglucosamine-L-ala-D-glu-meso-2-6-diaminopimeloyl-D-ala-D-ala  (c0lr)
   Genes: fig|6666666.1104740.peg.306

13. UDP N acetyl D glucosamine N acetyl alpha D muramyloyl L Ala gamma D Glu L Lys D Ala D Ala diphosphoundecaprenol 4 beta N acetylglucosaminlytransferase, EC 2.4.1.227
   UDP-N-acetylglucosamine + MurAc(oyl-L-Ala-D-gamma-Glu-L-Lys-D-Ala-D-Ala)-diphospho- undecaprenol <-> UDP + Undecaprenyl-diphospho-N-acetylmuramoyl-(N-acetylglucosamine)-L-alanyl-gamma-D-glutamyl-L-lysyl-D-alanyl-D-alanine  (c0lr)
   Genes: fig|6666666.1104740.peg.306

14. Undecaprenyl diphospho N acetylmuramoyl N acetylglucosamine L alanyl gamma D glutamyl L lysyl D alanyl D alanine ammonia ligase ADP forming, EC 6.3.5.-
   Undecaprenyl-diphospho-N-acetylmuramoyl-(N-acetylglucosamine)-L-alanyl-gamma-D-glutamyl-L-lysyl-D-alanyl-D-alanine + ATP + NH3 -> Undecaprenyl-diphospho-N-acetylmuramoyl-(N-acetylglucosamine)-L-alanyl-D-isoglutaminyl-L-lysyl-D-alanyl-D-alanine + ADP + Phosphate + H+  (c0lr)
   Genes: fig|6666666.1104740.peg.2209

Genes: fig|6666666.1104739.peg.574, fig|6666666.1104739.peg.577, fig|6666666.1104739.peg.976, fig|6666666.1104739.peg.606, fig|6666666.1104739.peg.1521, fig|6666666.1104739.peg.400, fig|6666666.1104740.peg.306, fig|6666666.1104740.peg.304, fig|6666666.1104740.peg.2200, fig|6666666.1104740.peg.2209, fig|6666666.1104740.peg.1622

Subsystem: Peptidoglycan biosynthesis